iJN1463_naringeninB12 (ivanmm25/FLYCOP_tools): Cell Envelope Biosynthesis, LPS Biosynthesis
Organism: Pseudomonas putida KT2440
14 reactions and 7 genes.
The model file names no subsystems; reactions are grouped by the subsystem or pathway that their identifiers have in BiGG, VMH, KEGG or MetaCyc, so a group may be only a fragment of its pathway.

- Heptosyl heptosyl kdo2 lipidA from pseudomonas + UDPgalactose → Galactosyl heptosyl heptosyl kdo2 lipidA + H+ + UDP in the cytosol. Galactosyltransferase  LPS core synthesis   galactosyl  1 3Hep1  heptosyl  1 3  heptosyl  1 5  kdo2 lipidA, encoded by PP_0343.
- Galactosyl heptosyl heptosyl kdo2 lipidA + UDPglucose → Glucosyl 1 4 galactosyl 1 3 heptosyl 1 3 heptosyl 1 5 kdo2 lipidA + H+ + UDP in the cytosol. Glucosyltransferase  LPS core synthesis   glycosyl  1  4  galactosyl  1 3Hep1  heptosyl  1 3  heptosyl  1 5  kdo2 lipidA, encoded by PP_4943.
- ATP + Heptosyl heptosyl kdo2 lipidA from pseudomonas → ADP + H+ + Heptosyl 1 3 phospho 4 heptosyl 1 5 kdo2 lipidA in the cytosol. LPS heptose kinase I  P putida LPS core synthesis, encoded by PP_0344.
- ATP + Heptosyl 1 3 phospho 4 heptosyl 1 5 kdo2 lipidA → ADP + H+ + Heptosyl 1 3 biphospho 2 4 heptosyl 1 5 kdo2 lipidA in the cytosol. LPS heptose kinase II  Pputida LPS core synthesis, encoded by PP_0346 or PP_0345.
- Heptosyl 1 3 biphospho 2 4 heptosyl 1 5 kdo2 lipidA + Phosphatidylethanolamine (dihexadec-9enoyl, n-C16:1) → 1,2-Diacyl-sn-glycerol (dihexadec-9-enoyl, n-C16:1) + Heptosyl 1 3 ethanolaminephosphate 2 phospho 4 heptosyl 1 5 kdo2 lipidA in the cytosol. Phosphoethanolamine transferase  c C161, no gene assigned.
- ATP + Heptosyl 1 3 ethanolaminephosphate 2 phospho 4 heptosyl 1 5 kdo2 lipidA → ADP + H+ + Phospho 6 heptosyl 1 3 ethanolaminephosphate 2 phospho 4 heptosyl 1 5 kdo2 lipidA in the cytosol. LPS heptose kinase III  Pputida LPS core synthesis, encoded by PP_0345 or PP_0346.
- Carbamoyl phosphate + Phospho 6 heptosyl 1 3 ethanolaminephosphate 2 phospho 4 heptosyl 1 5 kdo2 lipidA → H+ + Carbamyl 7 phospho 6 heptosyl 1 3 ethanolaminephosphate 2 phospho 4 heptosyl 1 5 kdo2 lipidA + Phosphate in the cytosol. LPS heptose carbamoyltransferase  LPS core P putida synthesis, encoded by PP_4944.
- Carbamyl 7 phospho 6 heptosyl 1 3 ethanolaminephosphate 2 phospho 4 heptosyl 1 5 kdo2 lipidA + UDPgalactose → Galactosyl 1 3 LPS inner core kt + H+ + UDP in the cytosol. Galactosyltransferase  LPS core synthesis   galactosyl  1 3Hep1  heptosyl  1 3  heptosyl  1 5  kdo2 lipidA, encoded by PP_0343.
- Galactosyl 1 3 LPS inner core kt + UDPglucose → Glucosyl 1 4 galactosyl 1 3 LPS iner core kt + H+ + UDP in the cytosol. Glucosyltransferase  LPS core synthesis   glycosyl  1  4  galactosyl  1 3Hep1  heptosyl  1 3  heptosyl  1 5  kdo2 lipidA, encoded by PP_4943.
- L-Alanyl-tRNA(Ala) + Glucosyl 1 4 galactosyl 1 3 LPS iner core kt → Glucosyl 1 4 alanyl 2 galactosyl 1 3Hep1 heptosyl 1 3 heptosyl 1 5 kdo2 lipidA + TRNA(Ala) in the cytosol. LPS alanyltransferase  LPS core Pputida synthesis, no gene assigned.
- Glucosyl 1 4 alanyl 2 galactosyl 1 3Hep1 heptosyl 1 3 heptosyl 1 5 kdo2 lipidA + UDPglucose → Glucosyl 1 3 glucosyl 1 4 alanyl 2 galactosyl 1 3Hep1 heptosyl 1 3 heptosyl 1 5 kdo2 lipidA + H+ + UDP in the cytosol. Glycosyltransferase III  LPS core synthesis   glucosyl  1  3 glucosyl  1  4  alanyl   2  galactosyl  1 3Hep1  heptosyl  1 3  heptosyl  1 5  kdo2 lipidA, no gene assigned.
- Glucosyl 1 3 glucosyl 1 4 alanyl 2 galactosyl 1 3Hep1 heptosyl 1 3 heptosyl 1 5 kdo2 lipidA + UDPglucose → H+ + Lipopolysaccharide core Pputida + UDP in the cytosol. Glycosyltransferase IV  LPS core synthesis   glucosyl  1  6  glucosyl  1  3 glucosyl  1  4  alanyl   2  galactosyl  1 3Hep1  heptosyl  1 3  heptosyl  1 5  kdo2 lipidA, no gene assigned.
- ATP [cytosol] + H2O [cytosol] + Lipopolysaccharide core Pputida [cytosol] → ADP [cytosol] + H+ [cytosol] + Lipopolysaccharide core Pputida [periplasm] + Phosphate [cytosol]. Core oligosaccharide lipid A transport via ABC system  periplasm, encoded by PP_4935.
- Heptosyl 1 3 biphospho 2 4 heptosyl 1 5 kdo2 lipidA + Phosphatidylethanolamine (dioctadec-11-enoyl, n-C18:1) → 1,2-Diacyl-sn-glycerol (dioctadec-11-enoyl, n-C18:1) + Heptosyl 1 3 ethanolaminephosphate 2 phospho 4 heptosyl 1 5 kdo2 lipidA in the cytosol. Phosphoethanolamine transferase  c C181, no gene assigned.

Genes: PP_0343, PP_4943, PP_4944, PP_0344, PP_0346, PP_0345, PP_4935